Organism: Escherichia coli K-12 MG1655
Source: ECMDB

Reactions of these enzymes among the pathway's metabolites:
1. Dihydroxyacetone phosphate + Hydrogen Ion + NADPH => NADP + Glycerol 3-phosphate; enzyme: Glycerol-3-phosphate dehydrogenase [NAD(P)+] (gpsA)
2. DG(19:1(9Z)/18:1(9Z)/0:0) + Hydrogen Ion + Cytidine triphosphate => Pyrophosphate + CDP-DG(19:1(9Z)/18:1(9Z)); enzyme: Phosphatidate cytidylyltransferase (cdsA)
3. CDP-DG(19:1(9Z)/18:1(9Z)) + Glycerol 3-phosphate => PGP(16:0/16:0) + Cytidine monophosphate + Hydrogen Ion; enzyme: CDP-diacylglycerol--glycerol-3-phosphate 3-phosphatidyltransferase (pgsA)
4. CDP-DG(19:1(9Z)/18:1(9Z)) + L-Serine => PS(18:0/14:0) + Cytidine monophosphate + Hydrogen Ion; enzyme: CDP-diacylglycerol--glycerol-3-phosphate 3-phosphatidyltransferase (pgsA)
5. PGP(16:1(9Z)/16:0) + Water => PG(16:1(9Z)/16:0) + Phosphate; enzyme: Phosphatidylglycerophosphatase A (pgpA), Phosphatidylglycerophosphatase B (pgpB)

Proteins:
1-acyl-sn-glycerol-3-phosphate acyltransferase (plsC, b3018, P26647); Acyl carrier protein (acpP, b1094, P0A6A8); CDP-diacylglycerol--glycerol-3-phosphate 3-phosphatidyltransferase (pgsA, b1912, P0ABF8); Cardiolipin synthase C (clsC, b1046, P75919); Glycerol-3-phosphate acyltransferase (plsB, b4041, P0A7A7); Glycerol-3-phosphate dehydrogenase [NAD(P)+] (gpsA, b3608, P0A6S7); Phosphatidate cytidylyltransferase (cdsA, b0175, P0ABG1); Phosphatidylglycerophosphatase A (pgpA, b0418, P18200); Phosphatidylglycerophosphatase B (pgpB, b1278, P0A924)

Metabolites:
CDP-DG(19:1(9Z)/18:1(9Z)); CL(16:0/16:1(9Z)/19:0cycv8c/19:0cycv8c); Carbon dioxide; Coenzyme A; Cytidine monophosphate; Cytidine triphosphate; DG(19:1(9Z)/18:1(9Z)/0:0); Dihydroxyacetone phosphate; Ethanolamine; Glycerol 3-phosphate; Hydrogen ion; L-Serine; LPA(18:1(9Z)/0:0); NADP; NADPH; Octadecenoyl-CoA (N-C18:1CoA); PE(19:iso/19:iso); PG(16:1(9Z)/16:0); PGP(16:0/16:0); PGP(16:1(9Z)/16:0); PS(18:0/14:0); PS(19:iso/19:iso); Phosphate; Pyrophosphate; Stearoyl-CoA; Water

Pathway: phospholipid biosynthesis CL(16:0/16:1(9Z)/19:0cycv8c/19:0cycv8c) (PW001337)